AGORA2 Escherichia coli KTE169: Taurine and hypotaurine metabolism
Organism: Escherichia coli KTE169
3 reactions and 7 genes.

1. 3-Sulfoalanine Carboxy-Lyase (LCYSTCBOXL), EC 4.1.1.15, 4.1.1.29
   L-cysteate(1-) + H+ => CO2 + Taurine  (cytosol)
   Genes: WP_000978629.1 or WP_001295380.1

2. L-arginine:taurine amidinotransferase (TAUAT)
   L-arginine + Taurine <=> Ornithine + Taurocyamine  (cytosol)
   Genes: A31M_RS00125 or A31M_RS08270 or A31M_RS16695 or A31M_RS23815

3. Hypotaurine:NAD+ Oxidoreductase (r0381)
   H2O + Hypotaurine + NAD+ <=> H+ + NADH + Taurine  (cytosol)
   Genes: WP_000160795.1

Genes: WP_000978629.1, WP_001295380.1, A31M_RS00125, A31M_RS08270, A31M_RS16695, A31M_RS23815, WP_000160795.1